pyruvate fermentation to acetate II in an organism or community that the file does not name
Subsystem of B_thetaiotaomicron_VPI5482 (cumbof/muODE), a genome-scale metabolic model of an organism or community that the file does not name. It holds 4 reactions and 6 genes.

1. pyruvate:NAD+ 2-oxidoreductase (CoA-acetylating), EC 1.8.1.4
   Pyruvate + NAD + CoA → CO2 + NADH + Acetyl-CoA  (cytosol)
   Genes: NC_004663_1_316 or NC_004663_1_318 or NC_004663_1_3264
   KEGG R00209; MetaNetX MNXR102425

2. acetyl-CoA:phosphate acetyltransferase, EC 2.3.1.8
   Phosphate + Acetyl-CoA ⇌ CoA + Acetylphosphate  (cytosol)
   Genes: NC_004663_1_3785
   KEGG R00230; MetaNetX MNXR103319

3. ATP:acetate phosphotransferase, EC 2.7.2.1
   ATP + Acetate ⇌ ADP + Acetylphosphate  (cytosol)
   Genes: NC_004663_1_3786 or NC_004663_1_722
   KEGG R00315; MetaNetX MNXR95269

4. ATP:propanoate phosphotransferase, EC 2.7.2.15, 2.7.2.1
   ATP + Propionate ⇌ ADP + Propionyl phosphate  (cytosol)
   Genes: NC_004663_1_3786 or NC_004663_1_722
   KEGG R01353; MetaNetX MNXR106946